One subsystem of Lactobacillus delbrueckii subsp. lactis strain KCTC 3035 (Tjmoutinho/Lactobacillus), a genome-scale metabolic model of Lactobacillus delbrueckii subsp. lactis: 12 reactions and 10 genes.
The model file names no subsystems; reactions are grouped by the subsystem or pathway that their identifiers have in BiGG, VMH, KEGG or MetaCyc, so a group may be only a fragment of its pathway.

1. CDP-3,6-dideoxy-D-glucose 2-epimerase, EC 5.1.3.10
   CDPparatose <=> CDPtyvelose  (cytosol)
   Genes: 29397_._16_._peg_._1081

2. N-Acetyl-D-glucosamine-6-phosphate amidohydrolase, EC 3.5.1.25
   H2O + N-Acetyl-D-glucosamine 6-phosphate <=> Acetate + D-Glucosamine phosphate  (cytosol)
   Genes: 29397_._16_._peg_._1402

3. D-glucosamine-6-phosphate aminohydrolase (ketol isomerizing), EC 3.5.99.6
   H2O + D-Glucosamine phosphate => NH3 + D-fructose-6-phosphate  (cytosol)
   Genes: 29397_._16_._peg_._1626

4. D-Glucosamine 1-phosphate 1,6-phosphomutase, EC 5.4.2.10
   D-Glucosamine1-phosphate <=> D-Glucosamine phosphate  (cytosol)
   Genes: 29397_._16_._peg_._990

5. UDP-N-acetylmuramate:NADP+ oxidoreductase, EC 1.1.1.158, 1.3.1.98
   NADP + UDP-MurNAc <=> NADPH + H+ + UDP-N-acetylglucosamine enolpyruvate  (cytosol)
   Genes: 29397_._16_._peg_._998

6. Phosphoenolpyruvate:UDP-N-acetyl-D-glucosamine 1-carboxyvinyl-transferase, EC 2.5.1.7
   UDP-N-acetylglucosamine + Phosphoenolpyruvate <=> Phosphate + UDP-N-acetylglucosamine enolpyruvate  (cytosol)
   Genes: 29397_._16_._peg_._1261

7. Acetyl-CoA:D-glucosamine-1-phosphate N-acetyltransferase, EC 2.3.1.157
   Acetyl-CoA + D-Glucosamine1-phosphate => CoA + H+ + N-Acetyl-D-glucosamine1-phosphate  (cytosol)
   Genes: 29397_._16_._peg_._1268 and 29397_._16_._peg_._1268

8. UTP:N-acetyl-alpha-D-glucosamine-1-phosphate uridylyltransferase, EC 2.7.7.23
   UTP + N-Acetyl-D-glucosamine1-phosphate <=> PPi + UDP-N-acetylglucosamine  (cytosol)
   Genes: 29397_._16_._peg_._1268 and 29397_._16_._peg_._1268

9. UDP-N-acetyl-D-glucosamine 2-epimerase, EC 3.2.1.183, 5.1.3.14
   H2O + UDP-N-acetylglucosamine => UDP + N-Acetyl-D-mannosamine  (cytosol)
   Genes: 29397_._16_._peg_._1081

10. UDP-N-acetyl-D-glucosamine 4-epimerase, EC 5.1.3.2, 5.1.3.7
   UDP-N-acetylglucosamine <=> UDP-N-acetyl-D-galactosamine  (cytosol)
   Genes: 29397_._16_._peg_._1956

11. UDP-N-acetyl-D-glucosamine 2-epimerase, EC 5.1.3.14
   UDP-N-acetylglucosamine <=> UDP-N-acetyl-D-mannosamine  (cytosol)
   Genes: 29397_._16_._peg_._1081

12. ATP:D-galacturonate 1-phosphotransferase, EC 2.7.1.44
   ATP + D-Galacturonate <=> ADP + H+ + D-Galacturonate 1-phosphate  (cytosol)
   Genes: 29397_._16_._peg_._1112 or 29397_._16_._peg_._1113

Subsystem: Amino sugar and nucleotide sugar metabolism